Tryptophan metabolism in Pseudomonas monteilii QM
Subsystem of AGORA2 Pseudomonas monteilii QM, a genome-scale metabolic model of Pseudomonas monteilii QM, version 2.01. It holds 13 reactions and 15 genes.
Reactions are grouped by the subsystem they have in other AGORA2 strains.

1. 5-Hydroxy-L-Tryptophan Decarboxy-Lyase, EC 4.1.1.28
   5-hydroxy-L-tryptophan + H+ -> CO2 + Serotonin  (cytoplasm)
   Genes: g.24403.CDS.2911
   MetaNetX MNXR95078

2. 5-Hydroxykynurenamine Decarboxy-Lyase, EC 4.1.1.28
   5-hydroxykynurenine + H+ -> 5-Hydroxykynurenamine + CO2  (cytoplasm)
   Genes: g.24403.CDS.2911
   MetaNetX MNXR279

3. Acetyl Coenzyme A C-Acetyltransferase, EC 2.3.1.9
   2 Acetyl-CoA <-> Acetoacetyl-CoA + CoA  (cytoplasm)
   Genes: g.24403.CDS.4976 or g.24403.CDS.438 or g.24403.CDS.4947 or g.24403.CDS.4773 or g.24403.CDS.438 or g.24403.CDS.2225 or g.24403.CDS.4976 or g.24403.CDS.4773 or g.24403.CDS.4947
   Rhea 21039; KEGG R00238; MetaNetX MNXR95194

4. anthranilate synthase, EC 4.1.3.27
   chorismate + L-glutamine -> anthranilate + L-glutamate + H+ + Pyruvate  (cytoplasm)
   Genes: 1123524.3.peg.5100 or 1123524.3.peg.5102
   MetaNetX MNXR32743

5. anthranilate phosphoribosyltransferase, EC 2.4.2.18
   anthranilate + 5-Phospho-alpha-D-ribose 1-diphosphate -> Diphosphate + N-(5-Phospho-D-ribosyl)anthranilate  (cytoplasm)
   Genes: 1123524.3.peg.5103
   MetaNetX MNXR68365

6. phosphoribosylanthranilate isomerase, EC 5.3.1.24
   N-(5-Phospho-D-ribosyl)anthranilate <-> 1-(2-Carboxyphenylamino)-1-deoxy-D-ribulose 5-phosphate  (cytoplasm)
   Genes: 1123524.3.peg.4449
   MetaNetX MNXR4422

7. indole-3-glycerol-phosphate synthase, EC 4.1.1.48
   1-(2-Carboxyphenylamino)-1-deoxy-D-ribulose 5-phosphate + H+ -> C-(3-Indolyl)-glycerol 3-phosphate + CO2 + H2O  (cytoplasm)
   Genes: 1123524.3.peg.5104
   MetaNetX MNXR3091

8. tryptophan synthase (indoleglycerol phosphate), EC 4.2.1.20
   C-(3-Indolyl)-glycerol 3-phosphate + L-serine -> Glyceraldehyde 3-phosphate + H2O + L-tryptophan  (cytoplasm)
   Genes: 1123524.3.peg.1879 or 1123524.3.peg.1880
   MetaNetX MNXR7565

9. L-Tryptophan Decarboxy-Lyase, EC 4.1.1.28
   H+ + L-tryptophan -> CO2 + Tryptamine  (cytoplasm)
   Genes: g.24403.CDS.365 or g.24403.CDS.2911
   Rhea 30342; KEGG R00685; MetaNetX MNXR101250

10. Tryptophan 2-monooxygenase, EC 1.13.12.3
   O2 + L-tryptophan -> CO2 + H2O + Indole-3-acetamide  (cytoplasm)
   Genes: g.24403.CDS.1169
   MetaNetX MNXR7538

11. tryptophan synthase (indoleglycerol phosphate), EC 4.1.2.8, 4.2.1.20
   C-(3-Indolyl)-glycerol 3-phosphate -> Glyceraldehyde 3-phosphate + Indole  (cytoplasm)
   Genes: 1123524.3.peg.1879 or 1123524.3.peg.1880

12. tryptophan synthase (indole), EC 4.2.1.122, 4.2.1.20
   Indole + L-serine -> H2O + L-tryptophan  (cytoplasm)
   Genes: 1123524.3.peg.1879 or 1123524.3.peg.1880

13. anthranilate synthase 2, EC 4.1.3.27
   chorismate + Ammonium -> anthranilate + H2O + H+ + Pyruvate  (cytoplasm)
   Genes: 1123524.3.peg.5100 or 1123524.3.peg.5102
   MetaNetX MNXR81688